KBase model GCF_000327045.1, a genome-scale metabolic model of Thioflavicoccus mobilis 8321: subsystems with one or two reactions
The model file names no subsystems; reactions are grouped by the subsystem or pathway that their identifiers have in BiGG, VMH, KEGG or MetaCyc, so a group may be only a fragment of its pathway.

Biosynthesis of siderophore group nonribosomal peptides
- H2O + Isochorismate → Pyruvate + 2,3-Dihydroxy-2,3-dihydrobenzoate in the cytosol. Isochorismate pyruvate-hydrolase (EC 3.3.2.1), encoded by THIMO_RS11310.

superpathway of (Kdo)2-lipid A biosynthesis
- D-Arabinose5-phosphate ⇌ D-Ribulose5-phosphate in the cytosol. D-arabinose-5-phosphate aldose-ketose-isomerase (EC 5.3.1.13), encoded by THIMO_RS13140.

(aminomethyl)phosphonate degradation
- H2O + PPi → 2 Phosphate + H+ in the cytosol. diphosphate phosphohydrolase (EC 3.6.1.1), encoded by THIMO_RS05735.

Cysteine Metabolism
- H2S2O3 + O-Acetyl-L-serine + trdrd → Acetate + H+ + Sulfite + L-Cysteine + trdox in the cytosol. O3-acetyl-L-serine:thiosulfate 2-amino-2-carboxyethyltransferase (reducing, L-cysteine-forming) (EC 2.5.1.47, 2.5.1.49), encoded by THIMO_RS04395.

Taurine and hypotaurine metabolism
- ATP + Acetate ⇌ ADP + Acetylphosphate in the cytosol. ATP:acetate phosphotransferase (EC 2.7.2.1, 2.7.2.15), encoded by THIMO_RS09250.
- Phosphate + Acetyl-CoA ⇌ CoA + Acetylphosphate in the cytosol. acetyl-CoA:phosphate acetyltransferase (EC 2.3.1.8), encoded by THIMO_RS09245.

Transport, Vacuolar
- H2O [cytosol] → H2O [extracellular space]. H2Ot5, no gene assigned.
- L-Glutamate [extracellular space] + H+ [extracellular space] ⇌ L-Glutamate [cytosol] + H+ [cytosol]. GLUt2, encoded by THIMO_RS00955.

Inositol phosphate metabolism
- H2O + Inositol 1-phosphate → Phosphate + L-Inositol in the cytosol. 1D-myo-Inositol 1-phosphate phosphohydrolase (EC 3.1.3.25), encoded by THIMO_RS05060.
- H2O + Inositol 4-phosphate → Phosphate + L-Inositol in the cytosol. 1D-myo-Inositol 4-phosphate phosphohydrolase (EC 3.1.3.25), encoded by THIMO_RS05060.

Purine and Pyrimidine Biosynthesis
- S-Dihydroorotate + Menaquinone 8 → Orotate + Menaquinol 8 in the cytosol. dihydroorotic acid (menaquinone-8) (EC 1.3.3.1), encoded by THIMO_RS12250 and THIMO_RS17465.

Fatty Acid Degradation
- 2 Acetyl-CoA ⇌ CoA + Acetoacetyl-CoA in the cytosol. Acetyl-CoA:acetyl-CoA C-acetyltransferase (EC 2.3.1.9), encoded by THIMO_RS07845 or THIMO_RS07845.
- (S)-3-Hydroxybutyryl-CoA ⇌ H2O + Crotonyl-CoA in the cytosol. (S)-3-Hydroxybutanoyl-CoA hydro-lyase (EC 4.2.1.-, 4.2.1.17, 4.2.1.55), encoded by THIMO_RS04560.

Cyanoamino acid metabolism
- L-Glutamate + L-3-Cyanoalanine ⇌ H2O + gamma-Glutamyl-beta-cyanoalanine in the cytosol. (5-Glutamyl)-peptide:amino-acid 5-glutamyltransferase (EC 2.3.2.2), encoded by THIMO_RS12340.

Sulfur metabolism
- APS + FADH2 → FAD + AMP + 2 H+ + Sulfite in the cytosol. AMP,sulfite:acceptor oxidoreductase (adenosine-5'-phosphosulfate-forming) (EC 1.8.99.2), encoded by THIMO_RS05830 and THIMO_RS05825.

Teichoic acid biosynthesis
- Isopentenyldiphosphate + all-trans-Hexaprenyl diphosphate → PPi + H+ + all-trans-Heptaprenyl diphosphate in the cytosol. trans-hexaprenyltranstransferase (EC 2.5.1.-, 2.5.1.30), encoded by THIMO_RS06285.

superpathway of phospholipid biosynthesis I (bacteria)
- Glycerol-3-phosphate + strcoa → CoA + 1-octadecanoyl-sn-glycerol 3-phosphate in the cytosol. acyl-CoA:sn-glycerol-3-phosphate 1-O-acyltransferase (EC 2.3.1.15), encoded by THIMO_RS02660 and THIMO_RS11395.

Peptidoglycan Metabolism
- ATP + NH3 + Undecaprenyl-diphospho-N-acetylmuramoyl-(N-acetylglucosamine)-L-alanyl-D-glutamyl-L-lysyl-D-alanyl-D-alanine → ADP + Phosphate + H+ + Undecaprenyl-diphospho-N-acetylmuramoyl-(N-acetylglucosamine)-L-alanyl-D-glutaminyl-L-lysyl-D-alanyl-D-alanine in the cytosol. Undecaprenyl-diphospho-N-acetylmuramoyl-(N-acetylglucosamine)- (EC 6.3.1.2), encoded by THIMO_RS17495.

Pentose and glucuronate interconversions
- UTP + Glucose-1-phosphate ⇌ PPi + UDP-glucose in the cytosol. UTP:alpha-D-glucose-1-phosphate uridylyltransferase (EC 2.7.7.9), encoded by THIMO_RS08175.
- NADP + L-Lyxitol ⇌ NADPH + H+ + L-Arabinose in the cytosol. L-Arabitol:NADP+ 1-oxidoreductase (EC 1.1.1.21), encoded by THIMO_RS02275.

Transport, periplasmatic
- H+ [extracellular space] + Uridine [extracellular space] ⇌ H+ [cytosol] + Uridine [cytosol]. Uridine permease, encoded by THIMO_RS04505.

Galactose metabolism
- ATP + D-Tagatose 6-phosphate ⇌ ADP + H+ + D-Tagatose 1,6-biphosphate in the cytosol. ATP:D-tagatose-6-phosphate 1-phosphotransferase (EC 2.7.1.11, 2.7.1.144, 2.7.1.56), encoded by THIMO_RS05725.
- UDP-glucose ⇌ UDP-galactose in the cytosol. UDPglucose 4-epimerase (EC 5.1.3.2), encoded by THIMO_RS14910.

superoxide radicals degradation
- 2 H+ + 2 O2- → O2 + H2O2 in the cytosol. Superoxide:superoxide oxidoreductase (EC 1.15.1.1), encoded by (THIMO_RS15890 and THIMO_RS07280) or THIMO_RS07285.

superpathway of chorismate metabolism
- H2O + GTP → Formate + H+ + 7,8-Dihydroneopterin 3'-triphosphate in the cytosol. GTP 7,8-8,9-dihydrolase (EC 3.5.4.16), encoded by THIMO_RS08595 or THIMO_RS08510.
- 1-4-Dihydroxy-2-naphthoate + Farnesylfarnesylgeraniol → CO2 + PPi + 2-Demethylmenaquinol 8 in the cytosol. 1,4-dihydroxy-2-naphthoate octaprenyltransferase (EC 2.5.1.74), no gene assigned.

Lysine degradation
- 2-Oxo-6-aminocaproate → H2O + H+ + delta1-Piperideine-2-carboxylate in the cytosol. 6-Amino-2-oxohexanoate cyclation, no gene assigned.
- L-Lysine ⇌ L-beta-Lysine in the cytosol. L-Lysine 2,3-aminomutase (EC 5.4.3.2), encoded by THIMO_RS17625 and THIMO_RS10650.

Nitrogen metabolism
- H+ + H2CO3 ⇌ H2O + CO2 in the cytosol. carbonate hydro-lyase (carbon-dioxide-forming) (EC 4.2.1.1), encoded by THIMO_RS04375 and THIMO_RS03420.
- 16 H2O + 16 ATP + N2 + 8 Reducedferredoxin ⇌ 16 ADP + 16 Phosphate + 2 NH3 + 6 H+ + 8 Oxidizedferredoxin + H2 in the cytosol. reduced ferredoxin:dinitrogen oxidoreductase (ATP-hydrolysing) (EC 1.18.6.1), encoded by THIMO_RS15430 or THIMO_RS15425 or THIMO_RS15435.

Citric Acid Cycle
- Fumarate + Menaquinol 8 ⇌ Succinate + Menaquinone 8 in the cytosol. fumarate reductase (EC 1.3.99.1), encoded by (THIMO_RS01185 and THIMO_RS02205) or (THIMO_RS02195 and THIMO_RS02200) or (THIMO_RS02210 and THIMO_RS01185 and THIMO_RS02205).
- Fumarate + 2-Demethylmenaquinol 8 ⇌ Succinate + 2-Demethylmenaquinone 8 in the cytosol. fumarate reductase (EC 1.3.99.1), encoded by (THIMO_RS01185 and THIMO_RS02205) or (THIMO_RS02195 and THIMO_RS02200) or (THIMO_RS02210 and THIMO_RS01185 and THIMO_RS02205).

Oxidoreduction of electron transfer metabolites
- NADH [cytosol] + 4.5 H+ [cytosol] + Ubiquinone-8 [cytosol] ⇌ NAD [cytosol] + 3.5 H+ [extracellular space] + Ubiquinol-8 [cytosol]. NADH dehydrogenase (ubiquinone-8 & 3.5 protons) (EC 1.6.5.3), encoded by THIMO_RS11530 and THIMO_RS02825 and THIMO_RS02815 and THIMO_RS11525 and THIMO_RS02800 and THIMO_RS02840 and THIMO_RS02830 and THIMO_RS02835 and THIMO_RS02805 and THIMO_RS11535 and THIMO_RS02810 and THIMO_RS11510 and THIMO_RS02855 and THIMO_RS02850 and THIMO_RS02790 and THIMO_RS02795 and THIMO_RS02820 and THIMO_RS02845.

rubber biosynthesis
- Isopentenyldiphosphate + Farnesyldiphosphate → PPi + H+ + trans,trans,cis-Geranylgeranyl diphosphate in the cytosol. Farnesyl diphosphate:Isopentenyl diphosphate farnesyl cistransferase (EC 2.5.1.-), encoded by THIMO_RS03465.

Lipid A-core biosynthesis (E. coli K-12)
- 3 H+ + kdo2-lipid a + ADP-L-glycero-D-manno-heptose → ADP + heptosyl-kdo2-lipidA in the cytosol. heptosyltransferase I (LPS core synthesis) (EC 2.4.-.-), no gene assigned.
- ADP-L-glycero-D-manno-heptose + heptosyl-kdo2-lipidA ⇌ ADP + heptosyl-heptosyl-kdo2-lipidA in the cytosol. heptosyltransferase II (LPS core synthesis) (EC 2.-.-.-), encoded by THIMO_RS09300.

heterolactic fermentation
- NAD + 6-Phospho-D-gluconate ⇌ NADH + CO2 + D-Ribulose5-phosphate in the cytosol. rxn11040 (EC 1.1.1.343, 1.1.1.44), encoded by THIMO_RS14455 and THIMO_RS09455.

ATP biosynthesis
- ADP [cytosol] + Phosphate [cytosol] + 4 H+ [extracellular space] ⇌ H2O [cytosol] + ATP [cytosol] + 3 H+ [cytosol]. F(1)-ATPase (EC 3.6.3.14, 7.1.2.2), encoded by THIMO_RS05600 and THIMO_RS05590 and THIMO_RS05585 and THIMO_RS05605 and THIMO_RS05595.

adenosylcobalamin biosynthesis II (aerobic)
- S-Adenosyl-L-methionine + UroporphyrinogenIII ⇌ S-Adenosyl-homocysteine + H+ + Precorrin 1 in the cytosol. S-adenosyl-L-methionine:uroporphyrinogen-III C-methyltransferase (EC 2.1.1.107), encoded by THIMO_RS12620.
- S-Adenosyl-L-methionine + Precorrin 1 ⇌ S-Adenosyl-homocysteine + Precorrin 2 in the cytosol. S-adenosyl-L-methionine:precorrin-1 C-methyltransferase (EC 2.1.1.107), encoded by THIMO_RS12620.

D-Alanine metabolism
- L-Alanine ⇌ D-Alanine in the cytosol. alanine racemase (EC 5.1.1.1), encoded by THIMO_RS07245.
- ATP + 2 D-Alanine → ADP + Phosphate + H+ + Ala-Ala in the cytosol. D-AlanineD-Alanine ligase (ADP-forming) (EC 6.3.2.4), no gene assigned.

Butanoate metabolism
- ATP + CoA + Acetoacetate → PPi + AMP + H+ + Acetoacetyl-CoA in the cytosol. Acetoacetate:CoA ligase (AMP-forming) (EC 6.2.1.16), encoded by THIMO_RS09760 and THIMO_RS02020.

aerobic respiration I (cytochrome c)
- NADH + H+ + Ubiquinone-8 → NAD + Ubiquinol-8 in the cytosol. dihydronicotinamide adenine dinucleotide-coenzyme Q reductase (EC 1.6.5.2, 1.6.5.3, 1.6.5.9), encoded by (THIMO_RS07580 and THIMO_RS12605) or THIMO_RS14005.
- Succinate + Ubiquinone-8 ⇌ Fumarate + Ubiquinol-8 in the cytosol. fumarate reductase complex (i.e. FRD, involved in anaerobic respiration, repressed in aerobic respiration) (EC 1.3.5.1, 1.3.99.1), encoded by (THIMO_RS01185 and THIMO_RS02205) or (THIMO_RS02195 and THIMO_RS02200) or (THIMO_RS02210 and THIMO_RS01185 and THIMO_RS02205).

ophiobolin F biosynthesis
- Isopentenyldiphosphate + Geranylgeranyl diphosphate → PPi + H+ + pendp in the cytosol. geranylgeranyl-diphosphate:isopentenyl-diphosphate transtransferase (EC 2.5.1.81), encoded by THIMO_RS06285.

Phenylalanine metabolism
- Pyruvate + Acetaldehyde ⇌ 4-Hydroxy-2-oxovalerate in the cytosol. 4-hydroxy-2-oxopentanoate pyruvate-lyase (acetaldehyde-forming) (EC 4.1.3.39), encoded by THIMO_RS05845.
- 2-Oxoglutarate + L-Phenylalanine ⇌ L-Glutamate + Phenylpyruvate in the cytosol. L-Phenylalanine:2-oxoglutarate aminotransferase (EC 2.6.1.1, 2.6.1.5, 2.6.1.57), encoded by THIMO_RS13095 and THIMO_RS06240.

enterobacterial common antigen biosynthesis
- UDP-N-acetylglucosamine + Undecaprenylphosphate ⇌ UMP + Undecaprenyl diphospho N-acetyl-glucosamine in the cytosol. UDP-N-acetyl-D-glucosamine:undecaprenyl-phosphate N-acetyl-D-glucosamine phosphotransferase (EC 2.7.8.33), encoded by THIMO_RS12770.

Quinone Biosynthesis
- Isopentenyldiphosphate + pendp → PPi + H+ + all-trans-Hexaprenyl diphosphate in the cytosol. PPTT (EC 2.5.1.-, 2.5.1.33), encoded by THIMO_RS06285.

long-chain fatty acid activation
- ATP + CoA + ocdca → PPi + AMP + H+ + strcoa in the cytosol. acyl-coenzyme A ligase (EC 6.2.1.3), encoded by THIMO_RS09760 and THIMO_RS02020.
- ATP + CoA + Myristic acid → PPi + AMP + H+ + Myristoyl-CoA in the cytosol. acyl-coenzyme A ligase (EC 6.2.1.3), encoded by THIMO_RS09760 and THIMO_RS02020.

Central Metabolism
- CO2 + H+ + Succinyl-CoA + Reducedferredoxin ⇌ CoA + 2-Oxoglutarate + Oxidizedferredoxin in the cytosol. 2-oxoglutarate synthase (rev) (EC 1.2.7.3), encoded by THIMO_RS01205 or THIMO_RS01215 or THIMO_RS01210 or THIMO_RS01200.

Carbon fixation pathways in prokaryotes
- Fumarate + FADH2 → FAD + Succinate + H+ in the cytosol. Succinate:(acceptor) oxidoreductase (EC 1.3.99.1), encoded by THIMO_RS02195 or THIMO_RS02200 or (THIMO_RS02210 and THIMO_RS01185 and THIMO_RS02205).

Glycerolipid metabolism
- NAD + Glycerol ⇌ NADH + H+ + D-Glyceraldehyde in the cytosol. Glycerol:NAD+ oxidoreductase (EC 1.1.1.-, 1.1.1.1, 1.1.1.21), encoded by THIMO_RS13490.

superpathway of cytosolic glycolysis (plants), pyruvate dehydrogenase and TCA cycle
- NAD + CoA + 2-Oxoglutarate ⇌ NADH + CO2 + Succinyl-CoA in the cytosol. 2-Oxoglutarate dehydrogenase complex (EC 1.2.1.M9, 1.2.4.2, 1.8.1.4), encoded by THIMO_RS03255 or THIMO_RS03260.

Channel-type facilitator
- H+ [extracellular space] + K+ [cytosol] ⇌ H+ [cytosol] + K+ [extracellular space]. potassium transport out via proton antiport (EC 2.A.37.-.-), encoded by (THIMO_RS06045 and THIMO_RS05925 and THIMO_RS07395) or (THIMO_RS05930 and THIMO_RS07400).

trehalose biosynthesis I
- UDP-glucose + D-glucose-6-phosphate ⇌ UDP + Trehalose 6-phosphate in the cytosol. UDPglucose:D-glucose-6-phosphate 1-alpha-D-glucosyltransferase (EC 2.4.1.15), encoded by THIMO_RS05400.

Nucleotide Metabolism
- AMP + Triphosphate ⇌ ADP + PPi in the cytosol. adenylate kinase (Inorganic triphosphate), encoded by THIMO_RS04045.

Aminobenzoate degradation
- H2O + 4-Nitrophenyl phosphate → Phosphate + PNP in the cytosol. 4-Nitrophenyl phosphate phosphohydrolase (EC 3.1.3.1, 3.1.3.2, 3.1.3.41), encoded by THIMO_RS09105 and THIMO_RS09095 and THIMO_RS07375 and THIMO_RS05295 and THIMO_RS09120.

superpathway of histidine, purine, and pyrimidine biosynthesis
- S-Dihydroorotate + Ubiquinone-8 → Orotate + Ubiquinol-8 in the cytosol. (S)-dihydroorotate:quinone oxidoreductase (EC 1.3.3.1, 1.3.5.2), encoded by THIMO_RS12250 and THIMO_RS17465.

Transport, Outer Membrane Porin
- K+ [extracellular space] ⇌ K+ [cytosol]. Potassium uptake (EC 1.A.1.-.-), encoded by THIMO_RS18385 and THIMO_RS03390 and THIMO_RS09150 and THIMO_RS11800.

Respiration
- NADP + H+ + Reducedferredoxin ⇌ NADPH + Oxidizedferredoxin in the cytosol. Ferredoxin:NADP+ oxidoreductase (EC 1.18.1.2), encoded by THIMO_RS00595.

sedoheptulose bisphosphate bypass
- ATP + Sedoheptulose7-phosphate ⇌ ADP + H+ + Sedoheptulose 1,7-bisphosphate in the cytosol. ATP:Sedoheptulose 7-phosphate 1-phosphotransferase (EC 2.7.1.11), encoded by THIMO_RS05725.

Benzoate degradation
- H2O + 3-oxoadipate-enol-lactone → H+ + 3-Oxoadipate in the cytosol. 4-Carboxymethylbut-3-en-4-olide enol-lactonohydrolase (EC 3.1.1.24), encoded by THIMO_RS05305.

pentose phosphate pathway (oxidative branch) I
- NADP + D-glucose-6-phosphate ⇌ NADPH + H+ + 6-phospho-D-glucono-1-5-lactone in the cytosol. D-glucose-6-phosphate:NADP+ 1-oxidoreductase (EC 1.1.1.363, 1.1.1.49), encoded by THIMO_RS16725 and THIMO_RS14450.

Fatty acid activation
- ATP + CoA + octadecenoate → PPi + AMP + Octadecenoyl-CoA in the cytosol. fatty-acid--CoA ligase (octadecenoate), encoded by THIMO_RS09760 and THIMO_RS02020.

Valine, leucine, and isoleucine metabolism
- NAD + 2-Isopropylmalate → NADH + CO2 + 4MOP in the cytosol. 3-isopropylmalate dehydrogenase, no gene assigned.

Fatty acid synthesis
- 16 NADPH + 15 H+ + Acetoacetyl-ACP + 7 Malonyl-acyl-carrierprotein- → 8 H2O + 16 NADP + 7 CO2 + 7 ACP + Octadecanoyl-ACP in the cytosol. Fatty acid biosynthesis (n-C18:0), no gene assigned.

L-lysine biosynthesis I
- Pyruvate + L-Aspartate4-semialdehyde → 2 H2O + H+ + Dihydrodipicolinate in the cytosol. L-Aspartate-4-semialdehyde hydro-lyase (adding pyruvate and cyclizing) (EC 4.2.1.52), no gene assigned.

Threonine and Lysine Metabolism
- NADPH + NH3 + 2 H+ + tetrahydrodipicolinate → NADP + meso-2,6-Diaminopimelate in the cytosol. diaminopimelate dehydrogenase, no gene assigned.

Lipids
- 12 NADPH + Acetyl-CoA + 17 H+ + 6 Malonyl-CoA → 5 H2O + 12 NADP + 7 CoA + 6 CO2 + Myristic acid in the cytosol. b-ketoacyl synthetase (n-C14:0), no gene assigned.

L-isoleucine degradation I
- NAD + CoA + 3MOP → NADH + CO2 + 2-Methylbutyryl-CoA in the cytosol. (S)-3-methyl-2-oxopentanoate:NAD+ 2-oxidoreductase (CoA-methylbutanoylating) (EC 1.2.1.-, 1.2.1.25), no gene assigned.

L-leucine degradation I
- NAD + CoA + 4MOP → NADH + CO2 + Isovaleryl-CoA in the cytosol. 4-methyl-2-oxopentanoate:NAD+ oxidoreductase (CoA-mehtylpropanoylating) (EC 1.2.1.25), no gene assigned.